1496.2021.PATRIC.KEGGprot.bhi (csbl/cdifficile_diet_interactions): Porphyrin and chlorophyll metabolism
Organism: an organism or community that the file does not name
39 reactions and 45 genes.
The model file names no subsystems; reactions are grouped by the subsystem or pathway that their identifiers have in BiGG, VMH, KEGG or MetaCyc, so a group may be only a fragment of its pathway.
The model names genes by KEGG entries, such as cdf:CD630_19190. These are probably homologs, not this organism's own genes.

1. Atp:Cob(I)Alamin Co-Beta-Adenosyltransferase (rxn08194_c), EC 2.5.1.17
   Cbl + ATP <-> Calomide + Triphosphate  (cytosol)
   Genes: cdf:CD630_19190

2. Cobs (rxn19322_c), EC 2.7.8.26
   alpha-Ribazole + Adenosylcobinamide-GDP <-> H+ + GMP + Calomide  (cytosol)
   Genes: cdf:CD630_34370

3. Ferroxidase, Iron Ii:Oxygen Oxidoreductase (rxn31826_c), EC 1.16.3.1
   4 Fe2+ + O2 + 4 H+ <-> 4 fe3 + 2 H2O  (cytosol)
   Genes: cdf:CD630_28650 or hcv:FTV88_2344 or saci:Sinac_7157

4. S-Adenosyl-L-methionine:precorrin-3B C17-methyltransferase (rxn03513_c), EC 2.1.1.131
   Precorrin 3B + S-Adenosyl-L-methionine <-> Precorrin 4 + S-Adenosyl-homocysteine + 2 H+  (cytosol)
   Genes: fgo:C4N16_00305 or cdf:CD630_34240

5. precorrin-3B C17-methyltransferase (rxn04047_c), EC 2.1.1.131
   Cobalt-precorrin 3 + S-Adenosyl-L-methionine <-> Cobalt-precorrin 4 + S-Adenosyl-homocysteine + H+  (cytosol)
   Genes: fgo:C4N16_00305 or cdf:CD630_34240

6. S-Adenosyl-L-Methionine:Cobalt-Precorrin-5B (C1)-Methyltransferase (rxn07587_c), EC 2.1.1.195
   S-Adenosyl-L-methionine + Cobalt-precorrin 5B <-> Cobalt-precorrin 6 + S-Adenosyl-homocysteine + H+  (cytosol)
   Genes: fpr:FP2_02770 or pth:PTH_0951 or shi:Shel_21220 or fpa:FPR_29210 or cdf:CD630_34290 or fpra:CG447_11805

7. S-adenosyl-L-methionine:precorrin-4 C11 methyltransferase (rxn03514_c), EC 2.1.1.133
   S-Adenosyl-L-methionine + Precorrin 4 <-> Precorrin 5 + S-Adenosyl-homocysteine + H+  (cytosol)
   Genes: cdf:CD630_34260

8. Precorrin-4 C11-Methyltransferase (rxn30072_c), EC 2.1.1.133
   S-Adenosyl-L-methionine + Cobalt-precorrin 4 <-> S-Adenosyl-homocysteine + Cobalt-precorrin 5  (cytosol)
   Genes: cdf:CD630_34260

9. Uroporphyrinogen Methyltransferase (rxn35413_c), EC 2.1.1.107
   2 S-Adenosyl-L-methionine + UroporphyrinogenIII <-> 2 S-Adenosyl-homocysteine + H+ + Precorrin 2  (cytosol)
   Genes: cdf:CD630_34200

10. S-Adenosyl-L-methionine:uroporphyrin-III C-methyltransferase (rxn02774_c), EC 1.3.1.76
   Precorrin 2 + NAD <-> NADH + 2 H+ + Sirohydrochlorin  (cytosol)
   Genes: cdf:CD630_34180

11. Sirohydrochlorin Ferrochelatase (rxn28987_c), EC 4.99.1.4
   Sirohydrochlorin + Fe2+ <-> Siroheme + 2 H+  (cytosol)
   Genes: cdf:CD630_34180

12. Anaerobic Cobalt Chelatase (rxn37661_c), EC 4.99.1.3
   Co2+ + Sirohydrochlorin <-> Cobalt-precorrin 2 + 2 H+  (cytosol)
   Genes: cdf:CD630_34220 or kal:KALB_1452

13. Cobalt-Precorrin5A Hydrolase (rxn30256_c), EC 3.7.1.12
   Cobalt-precorrin 5 + H2O <-> Cobalt-precorrin 5B + H+ + Acetaldehyde  (cytosol)
   Genes: cdf:CD630_34250

14. precorrin-6A reductase (rxn04050_c), EC 1.3.1.54
   NADPH + 2 H+ + Cobalt-precorrin 6 <-> Cobalt-precorrin 6B + NADP  (cytosol)
   Genes: cdf:CD630_34230

15. RXN-10642 (rxn35415_c), EC 4.1.1.37
   UroporphyrinogenI + 4 H+ -> CoproporphyrinogenI + 4 CO2  (cytosol)
   Genes: cdf:CD630_17330

16. adenosylcobyric acid synthase (glutamine-hydrolysing) (rxn03540_c), EC 6.3.5.10
   Adenosyl cobyrinate diamide + 4 H2O + 4 ATP + 4 L-Glutamine <-> Adenosylcobyric acid + 4 ADP + 4 Phosphate + 4 L-Glutamate + 4 H+  (cytosol)
   Genes: cdf:CD630_34350

17. Cobyrinate:L-Glutamine Amido-Ligase (Adp-Forming) (rxn06979_c), EC 6.3.5.11
   Cobyrinate + 2 H2O + 2 ATP + 2 L-Glutamine <-> Cob(II)yrinate diamide + 2 ADP + 2 Phosphate + 2 L-Glutamate + 2 H+  (cytosol)
   Genes: cdf:CD630_34340

18. rxn06887 (rxn06887_c), EC 6.3.5.9
   Hydrogenobyrinate + 2 H2O + 2 ATP + 2 L-Glutamine <-> Hydrogenobyrinate diamide + 2 ADP + 2 Phosphate + 2 L-Glutamate + 2 H+  (cytosol)
   Genes: cdf:CD630_34340

19. Hydrogenobyrinic-Acid-A,C-Diamide:Cobalt Cobalt-Ligase (Adp-Forming) (rxn10476_c), EC 6.6.1.2
   H2O + ATP + Co2+ + Hydrogenobyrinate diamide <-> ADP + Phosphate + 5 H+ + Cob(II)yrinate diamide  (cytosol)
   Genes: ruk:A4V00_03225

20. Adenosylcobinamide-Phosphate Synthase (rxn24142_c), EC 6.3.1.10
   ATP + (R)-1-Aminopropan-2-yl phosphate + Adenosylcobyric acid <-> ADP + Phosphate + H+ + Adenosyl cobinamide phosphate  (cytosol)
   Genes: cdf:CD630_34330 or thv:ADU37_CDS17790

21. rxn04413 (rxn04413_c), EC 2.7.1.156
   Adenosyl cobinamide + GTP <-> Adenosyl cobinamide phosphate + GDP + H+  (cytosol)
   Genes: cdf:CD630_34380

22. Adenosyl cobinamide phosphate guanyltransferase (rxn03537_c), EC 2.7.7.62
   GTP + Adenosyl cobinamide phosphate <-> Adenosylcobinamide-GDP + PPi  (cytosol)
   Genes: cdf:CD630_34380

23. Adenosyl cobinamide kinase (rxn03536_c), EC 2.7.1.156
   Adenosyl cobinamide + ATP <-> Adenosyl cobinamide phosphate + ADP + H+  (cytosol)
   Genes: cdf:CD630_34380

24. adenosylcobyric acid:(R)-1-aminopropan-2-ol ligase (ADP-forming) (rxn05054_c), EC 6.3.1.10
   1-Aminopropan-2-ol + ATP + Adenosylcobyric acid <-> ADP + Phosphate + H+ + Adenosyl cobinamide  (cytosol)
   Genes: cdf:CD630_34330 or thv:ADU37_CDS17790

25. threonine-phosphate synthase (rxn10609_c), EC 2.7.1.-, 2.7.1.177
   ATP + L-Threonine <-> ADP + H+ + L-Threonine phosphate  (cytosol)
   Genes: cdf:CD630_34310

26. L-threonine-O-3-phosphate carboxy-lyase (rxn04385_c), EC 4.1.1.81
   L-Threonine phosphate + H+ -> (R)-1-Aminopropan-2-yl phosphate + CO2  (cytosol)
   Genes: cdf:CD630_34320 or cdf:CD630_26920

27. precorrin-8X methylmutase (rxn04052_c), EC 5.4.1.2, 5.4.99.60
   Cobalt-precorrin 8 <-> H+ + Cobyrinate  (cytosol)
   Genes: cdf:CD630_34300

28. Precorrin 8X 11,12-methylmutase (rxn03512_c), EC 5.4.1.2, 5.4.99.61
   Precorrin 8 + 3 H+ <-> Hydrogenobyrinate  (cytosol)
   Genes: cdf:CD630_34300

29. (S)-4-Amino-5-oxopentanoate 4,5-aminomutase (rxn38136_c), EC 5.4.3.8
   L-Glutamate1-semialdehyde <-> 5-Aminolevulinate  (cytosol)
   Genes: ncn:BZZ01_15460

30. 5-Aminolevulinate hydro-lyase(adding 5-aminolevulinate and (rxn28081_c), EC 4.2.1.24
   2 5-Aminolevulinate -> 2 H2O + H+ + Porphobilinogen  (cytosol)
   Genes: cdf:CD630_34190

31. (4-[2-carboxyethyl]-3-[carboxymethyl]pyrrol-2-yl)methyltransferase (hydrolysing) (rxn30743_c), EC 2.5.1.61, 4.3.1.8
   4 Porphobilinogen + H2O -> Hydroxymethylbilane + 4 NH3  (cytosol)
   Genes: cdf:CD630_34210

32. Hydroxymethylbilane hydro-lyase(cyclizing) (rxn31104_c), EC 4.2.1.75
   Hydroxymethylbilane <-> H2O + UroporphyrinogenIII  (cytosol)
   Genes: ial:IALB_0540 or cdf:CD630_34200

33. Uroporphyrinogen Iii Decarboxylase (rxn27432_c), EC 4.1.1.37
   UroporphyrinogenIII + 4 H+ -> 4 CO2 + CoproporphyrinogenIII  (cytosol)
   Genes: cdf:CD630_17330

34. Coproporphyrinogen-Iii:S-Adenosyl-L-Methionine Oxidoreductase(Decarboxylating) (rxn32318_c), EC 1.3.98.3, 1.3.99.22
   CoproporphyrinogenIII + 2 S-Adenosyl-L-methionine <-> 2 L-Methionine + ProtoporphyrinogenIX + 2 5'-Deoxyadenosine + 2 CO2  (cytosol)
   Genes: dca:Desca_0473 or hcv:FTV88_0524 or roc:HF520_03170 or grl:LPB144_08830

35. protoporphyrinogen IX:menaquinone oxidoreductase (rxn16331_c), EC 1.3.5.3
   ProtoporphyrinogenIX + 3 mql7 <-> Protoporphyrin + 3 Menaquinol  (cytosol)
   Genes: mhaz:BHR79_08075 or cdf:CD630_16790

36. Magnesium-protoporphyrin IX chelatase (rxn38539_c), EC 6.6.1.1
   Mg + Protoporphyrin + H2O + ATP <-> Mg-protoporphyrin IX + ADP + Phosphate + 3 H+  (cytosol)
   Genes: cyb:CYB_0714

37. precorrin-6Y:NADP+ oxidoreductase (rxn03492_c), EC 1.3.1.54
   Precorrin 6B + NADP <-> Precorrin 6A + NADPH + H+  (cytosol)
   Genes: cdf:CD630_34230

38. CobT (rxn38087_c), EC 2.4.2.21
   Dimethylbenzimidazole + Nicotinate ribonucleotide <-> H+ + Niacin + alpha-Ribazole 5'-phosphate  (cytosol)
   Genes: cdf:CD630_34390

39. alpha-ribazole 5-phosphate phosphatase (rxn03150_c), EC 3.1.3.73
   alpha-Ribazole 5'-phosphate + H2O -> alpha-Ribazole + Phosphate  (cytosol)
   Genes: thep:DYI95_010310 or cdf:CD630_34360